Lysolipid incorporation into ER PC(10:0/10:0) (PW002780)

Organism: Saccharomyces cerevisiae S288C
Source: YMDB

Reactions of these enzymes among the pathway's metabolites
1. Glycerophosphocholine + water => hydron + Glycerol 3-phosphate + Choline; enzyme: Glycerophosphodiester phosphodiesterase GDE1 (GDE1)
2. Choline + Adenosine triphosphate => ADP + hydron + Phosphorylcholine; enzyme: Choline kinase (CKI1)
3. Phosphorylcholine + Cytidine triphosphate + hydron => Citicoline + Pyrophosphate; enzyme: Choline-phosphate cytidylyltransferase (PCT1)
4. Citicoline + DG(10:0/10:0/0:0) => Cytidine monophosphate + hydron + PC(10:0/10:0); enzyme: Cholinephosphotransferase 1 (CPT1)
5. Choline + Adenosine triphosphate => Adenosine diphosphate + Hydrogen Ion + Phosphorylcholine; enzyme: Choline kinase (CKI1)
6. PE(10:0/10:0) + S-Adenosyl-L-methionine => PE-NMe(10:0/10:0) + hydron + S-Adenosylhomocysteine; enzyme: Phosphatidylethanolamine N-methyltransferase (PEM1)
7. PE-NMe(10:0/10:0) + S-Adenosylmethionine => PE-NMe2(10:0/10:0) + S-Adenosylhomocysteine + Hydrogen Ion; enzyme: Methylene-fatty-acyl-phospholipid synthase (OPI3)
8. PE-NMe2(10:0/10:0) + S-Adenosylmethionine => S-Adenosylhomocysteine + Hydrogen Ion + PC(10:0/10:0); enzyme: Methylene-fatty-acyl-phospholipid synthase (OPI3)
9. PE(10:0/10:0) + S-Adenosylmethionine => PE-NMe(10:0/10:0) + Hydrogen Ion + S-Adenosylhomocysteine; enzyme: Phosphatidylethanolamine N-methyltransferase (PEM1)

Proteins
Choline kinase (CKI1, YLR133W, P20485); Glycerophosphodiester phosphodiesterase GDE1 (GDE1, YPL110C, Q02979); Cholinephosphotransferase 1 (CPT1, YNL130C, P17898); Choline-phosphate cytidylyltransferase (PCT1, YGR202C, P13259); Probable phospholipid-transporting ATPase DNF3 (DNF3, YMR162C, Q12674); Probable phospholipid-transporting ATPase DNF2 (DNF2, YDR093W, Q12675); Probable phospholipid-transporting ATPase DNF1 (DNF1, YER166W, P32660); Phosphatidylethanolamine N-methyltransferase (PEM1, YGR157W, P05374); Methylene-fatty-acyl-phospholipid synthase (OPI3, YJR073C, P05375); Lysophospholipase NTE1 (NTE1, YML059C, Q04958); Alkylphosphocholine resistance protein LEM3 (LEM3, YNL323W, P42838); A0A0D4 (A0A0D4); Uncharacterized protein YNR048W (CRF1, YNR048W, P53740)

Metabolites
Glycerol 3-phosphate; Citicoline; Adenosine triphosphate; Phosphorylcholine; S-Adenosylhomocysteine; Pyrophosphate; Choline; Cytidine triphosphate; S-Adenosylmethionine; Glycerophosphocholine; Cytidine monophosphate; S-Adenosyl-L-methionine; sn-Glycero-3-phosphocholine; hydron; water; phosphate; ADP; PA(16:0/16:1(9Z)); DG(10:0/10:0/0:0); Lyso-PI(10:0/0:0); Lyso-PI(0:0/10:0); Lyso-PS(10:0/0:0)2-azaniumyl-3-{[3-(decanoyloxy)-2-hydroxypropyl phosphono]oxy}propanoateC16H31NO9P; Lyso-PS(0:0/10:0)2-azaniumyl-3-{[2-(decanoyloxy)-3-hydroxypropyl phosphono]oxy}propanoateC16H31NO9P; PC(10:0/10:0); PE-NMe2(10:0/10:0); PE-NMe(10:0/10:0); PE(10:0/10:0); PI(10:0/10:0); PS(10:0/10:0); LysoPC(10:0); LysoPE(10:0/0:0)